Fatty acid degradation - Xanthomonas sp. ISO98C4
KEGG pathway xan00071
Organism: Xanthomonas sp. ISO98C4 (Prokaryotes > Bacteria > other Gammaproteobacteria > Xanthomonas)
Genes are placed on KEGG's reference pathway by orthology. The organism may not use every step.
Only part of this genome's gene assignments is listed here.
Class: Metabolism > Lipid metabolism

beta-Oxidation (module M00087, complete in this genome):
Step 1: Palmitoyl-CoA => trans-Hexadec-2-enoyl-CoA. Palmitoyl-CoA + FAD <=> trans-Hexadec-2-enoyl-CoA + FADH2 (R01279, EC 1.3.99.-). Catalysed by acyl-CoA dehydrogenase: fadE (AC801_15260).
Step 2: trans-Hexadec-2-enoyl-CoA <=> (S)-3-Hydroxyhexadecanoyl-CoA. (S)-3-Hydroxyhexadecanoyl-CoA <=> trans-Hexadec-2-enoyl-CoA + H2O (R04738, EC 4.2.1.17). Catalysed by 3-hydroxyacyl-CoA dehydrogenase / enoyl-CoA hydratase / 3-hydroxybutyryl-CoA epimerase: AC801_06730.
Step 3: (S)-3-Hydroxyhexadecanoyl-CoA <=> 3-Oxopalmitoyl-CoA. (S)-3-Hydroxyhexadecanoyl-CoA + NAD+ <=> 3-Oxopalmitoyl-CoA + NADH + H+ (R04737, EC 1.1.1.35). Catalysed by 3-hydroxyacyl-CoA dehydrogenase / enoyl-CoA hydratase / 3-hydroxybutyryl-CoA epimerase: AC801_06730.
Step 4: 3-Oxopalmitoyl-CoA <=> Tetradecanoyl-CoA + Acetyl-CoA. Tetradecanoyl-CoA + Acetyl-CoA <=> CoA + 3-Oxopalmitoyl-CoA (R03991, EC 2.3.1.16). Catalysed by acetyl-CoA acyltransferase: AC801_10640.
Step 5: Tetradecanoyl-CoA => trans-Tetradec-2-enoyl-CoA. Tetradecanoyl-CoA + FAD <=> trans-Tetradec-2-enoyl-CoA + FADH2 (R03990, EC 1.3.99.-). Catalysed by acyl-CoA dehydrogenase: fadE.
Step 6: trans-Tetradec-2-enoyl-CoA <=> (S)-3-Hydroxytetradecanoyl-CoA. (S)-3-Hydroxytetradecanoyl-CoA <=> trans-Tetradec-2-enoyl-CoA + H2O (R04740, EC 4.2.1.17). Catalysed by 3-hydroxyacyl-CoA dehydrogenase / enoyl-CoA hydratase / 3-hydroxybutyryl-CoA epimerase: AC801_06730.
Step 7: (S)-3-Hydroxytetradecanoyl-CoA <=> 3-Oxotetradecanoyl-CoA. (S)-3-Hydroxytetradecanoyl-CoA + NAD+ <=> 3-Oxotetradecanoyl-CoA + NADH (R04739, EC 1.1.1.35). Catalysed by 3-hydroxyacyl-CoA dehydrogenase / enoyl-CoA hydratase / 3-hydroxybutyryl-CoA epimerase: AC801_06730.
Step 8: 3-Oxotetradecanoyl-CoA <=> Lauroyl-CoA + Acetyl-CoA. Lauroyl-CoA + Acetyl-CoA <=> CoA + 3-Oxotetradecanoyl-CoA (R03858, EC 2.3.1.16). Catalysed by acetyl-CoA acyltransferase: AC801_10640.
Step 9: Lauroyl-CoA => 2-trans-Dodecenoyl-CoA. Lauroyl-CoA + FAD <=> 2-trans-Dodecenoyl-CoA + FADH2 (R03857, EC 1.3.99.-). Catalysed by acyl-CoA dehydrogenase: fadE.
Step 10: 2-trans-Dodecenoyl-CoA <=> (S)-3-Hydroxydodecanoyl-CoA. (S)-3-Hydroxydodecanoyl-CoA <=> 2-trans-Dodecenoyl-CoA + H2O (R04170, EC 4.2.1.17). Catalysed by 3-hydroxyacyl-CoA dehydrogenase / enoyl-CoA hydratase / 3-hydroxybutyryl-CoA epimerase: AC801_06730.
Step 11: (S)-3-Hydroxydodecanoyl-CoA <=> 3-Oxododecanoyl-CoA. (S)-3-Hydroxydodecanoyl-CoA + NAD+ <=> 3-Oxododecanoyl-CoA + NADH + H+ (R04741, EC 1.1.1.35). Catalysed by 3-hydroxyacyl-CoA dehydrogenase / enoyl-CoA hydratase / 3-hydroxybutyryl-CoA epimerase: AC801_06730.
Step 12: 3-Oxododecanoyl-CoA <=> Decanoyl-CoA + Acetyl-CoA. Decanoyl-CoA + Acetyl-CoA <=> CoA + 3-Oxododecanoyl-CoA (R04742, EC 2.3.1.16). Catalysed by acetyl-CoA acyltransferase: AC801_10640.
Step 13: Decanoyl-CoA => trans-Dec-2-enoyl-CoA. Decanoyl-CoA + FAD <=> trans-Dec-2-enoyl-CoA + FADH2 (R04754, EC 1.3.99.-). Catalysed by acyl-CoA dehydrogenase: fadE.
Step 14: trans-Dec-2-enoyl-CoA <=> (S)-Hydroxydecanoyl-CoA. (S)-Hydroxydecanoyl-CoA <=> trans-Dec-2-enoyl-CoA + H2O (R04744, EC 4.2.1.17). Catalysed by 3-hydroxyacyl-CoA dehydrogenase / enoyl-CoA hydratase / 3-hydroxybutyryl-CoA epimerase: AC801_06730.
Step 15: (S)-Hydroxydecanoyl-CoA <=> 3-Oxodecanoyl-CoA. Reaction R04743.
Step 16: 3-Oxodecanoyl-CoA <=> Octanoyl-CoA + Acetyl-CoA. Octanoyl-CoA + Acetyl-CoA <=> CoA + 3-Oxodecanoyl-CoA (R03778, EC 2.3.1.16). Catalysed by acetyl-CoA acyltransferase: AC801_10640.
Step 17: Octanoyl-CoA => trans-Oct-2-enoyl-CoA. Octanoyl-CoA + FAD <=> trans-Oct-2-enoyl-CoA + FADH2 (R03777, EC 1.3.99.-). Catalysed by acyl-CoA dehydrogenase: fadE.
Step 18: trans-Oct-2-enoyl-CoA <=> (S)-3-Hydroxyoctanoyl-CoA. (S)-3-Hydroxyoctanoyl-CoA <=> trans-Oct-2-enoyl-CoA + H2O (R04746, EC 4.2.1.17). Catalysed by 3-hydroxyacyl-CoA dehydrogenase / enoyl-CoA hydratase / 3-hydroxybutyryl-CoA epimerase: AC801_06730.
Step 19: (S)-3-Hydroxyoctanoyl-CoA <=> 3-Oxooctanoyl-CoA. (S)-3-Hydroxyoctanoyl-CoA + NAD+ <=> 3-Oxooctanoyl-CoA + NADH + H+ (R04745, EC 1.1.1.35). Catalysed by 3-hydroxyacyl-CoA dehydrogenase / enoyl-CoA hydratase / 3-hydroxybutyryl-CoA epimerase: AC801_06730.
Step 20: 3-Oxooctanoyl-CoA <=> Hexanoyl-CoA + Acetyl-CoA. Hexanoyl-CoA + Acetyl-CoA <=> CoA + 3-Oxooctanoyl-CoA (R04747, EC 2.3.1.16). Catalysed by acetyl-CoA acyltransferase: AC801_10640.
Step 21: Hexanoyl-CoA => trans-Hex-2-enoyl-CoA. Hexanoyl-CoA + FAD <=> trans-Hex-2-enoyl-CoA + FADH2 (R04751, EC 1.3.99.-). Catalysed by acyl-CoA dehydrogenase: fadE.
Step 22: trans-Hex-2-enoyl-CoA <=> (S)-Hydroxyhexanoyl-CoA. (S)-Hydroxyhexanoyl-CoA <=> trans-Hex-2-enoyl-CoA + H2O (R04749, EC 4.2.1.17). Catalysed by 3-hydroxyacyl-CoA dehydrogenase / enoyl-CoA hydratase / 3-hydroxybutyryl-CoA epimerase: AC801_06730.
Step 23: (S)-Hydroxyhexanoyl-CoA <=> 3-Oxohexanoyl-CoA. (S)-Hydroxyhexanoyl-CoA + NAD+ <=> 3-Oxohexanoyl-CoA + NADH + H+ (R04748, EC 1.1.1.35). Catalysed by 3-hydroxyacyl-CoA dehydrogenase / enoyl-CoA hydratase / 3-hydroxybutyryl-CoA epimerase: AC801_06730.
Step 24: 3-Oxohexanoyl-CoA <=> Butanoyl-CoA + Acetyl-CoA. Acetyl-CoA + Butanoyl-CoA <=> CoA + 3-Oxohexanoyl-CoA (R01177, EC 2.3.1.16, 2.3.1.9). Catalysed by acetyl-CoA C-acetyltransferase: AC801_06880; acetyl-CoA acyltransferase: AC801_10640.
Step 25: Butanoyl-CoA => Crotonoyl-CoA. Butanoyl-CoA + FAD <=> FADH2 + Crotonoyl-CoA (R01175, EC 1.3.99.-). Catalysed by acyl-CoA dehydrogenase: fadE.
Step 26: Crotonoyl-CoA <=> (S)-3-Hydroxybutanoyl-CoA. (S)-3-Hydroxybutanoyl-CoA <=> Crotonoyl-CoA + H2O (R03026, EC 4.2.1.17). Catalysed by 3-hydroxyacyl-CoA dehydrogenase / enoyl-CoA hydratase / 3-hydroxybutyryl-CoA epimerase: AC801_06730.
Step 27: (S)-3-Hydroxybutanoyl-CoA <=> Acetoacetyl-CoA. (S)-3-Hydroxybutanoyl-CoA + NAD+ <=> Acetoacetyl-CoA + NADH + H+ (R01975, EC 1.1.1.35). Catalysed by 3-hydroxyacyl-CoA dehydrogenase / enoyl-CoA hydratase / 3-hydroxybutyryl-CoA epimerase: AC801_06730.
Step 28: Acetoacetyl-CoA <=> Acetyl-CoA. 2 Acetyl-CoA <=> CoA + Acetoacetyl-CoA (R00238, EC 2.3.1.16, 2.3.1.9). Catalysed by acetyl-CoA C-acetyltransferase: AC801_06880; acetyl-CoA acyltransferase: AC801_10640.

Further reactions:
(S)-3-Hydroxybutanoyl-CoA <=> (R)-3-Hydroxybutanoyl-CoA (R03276, EC 5.1.2.3). Catalysed by 3-hydroxyacyl-CoA dehydrogenase / enoyl-CoA hydratase / 3-hydroxybutyryl-CoA epimerase: AC801_06730.
Primary alcohol <=> Aldehyde. Primary alcohol + NAD+ <=> Aldehyde + NADH + H+ (R00623, EC 1.1.1.1). Catalysed by alcohol dehydrogenase: AC801_14095.
Aldehyde <=> Fatty acid. Aldehyde + NAD+ + H2O <=> Fatty acid + NADH + H+ (R00631, EC 1.2.1.3). Catalysed by aldehyde dehydrogenase (NAD+): AC801_21135.

Modules complete in this genome:
beta-Oxidation (M00087)
